One subsystem of The Consensus Genome-Scale Metabolic Model of Yeast (hongzhonglu/digital_cell_course), a genome-scale metabolic model of Saccharomyces cerevisiae S288C: 12 reactions and 3 genes.

reaction | equation | compartment | EC | gene rule | PMID
Methionine aminopeptidase 2 (MAP 2) (MetAP 2) (EC 3.4.11.18) (Peptidase M) | H2O + Met-Ala ⇌ L-methionine + L-alanine | vacuole | 3.4.11.18 | MAP2 or MAP1 | -
Vacuolar aminopeptidase 1 (EC 3.4.11.22) (Aminopeptidase yscI) (Leucine aminopeptidase IV) (LAPIV) (Lysosomal aminopeptidase III) (Polypeptidase) (Vacuolar aminopeptidase I) | H2O + Ala-Gly ⇌ L-alanine + L-glycine | vacuole | 3.4.11.22 | APE1 | -
Vacuolar aminopeptidase 1 (EC 3.4.11.22) (Aminopeptidase yscI) (Leucine aminopeptidase IV) (LAPIV) (Lysosomal aminopeptidase III) (Polypeptidase) (Vacuolar aminopeptidase I) | H2O + Ala-Leu ⇌ L-leucine + L-alanine | vacuole | 3.4.11.22 | APE1 | -
dipeptidase | H2O + Gly-Met → L-methionine + L-glycine | vacuole | 3.4.13.18 | - | -
dipeptidase | H2O + Ala-Asp → L-aspartate + L-alanine | vacuole | 3.4.13.18 | - | -
L-alanyl-gamma-L-glutamate peptidase | H2O + Ala-Glu → L-glutamate + L-alanine | vacuole | 3.4.13.18 | - | -
cytosol nonspecific dipeptidase | H2O + Ala-Gln → L-glutamine + L-alanine | vacuole | 3.4.13.18 | - | -
Cytosol non-specific dipeptidase | H2O + Ala-His → L-histidine + L-alanine | vacuole | 3.4.13.18 | - | -
Cytosol non-specific dipeptidase | H2O + Ala-Thr → L-alanine + L-threonine | vacuole | 3.4.13.18 | - | -
Cytosol non-specific dipeptidase | H2O + Gly-Asn → L-asparagine + L-glycine | vacuole | 3.4.13.18 | - | -
Cytosol non-specific dipeptidase | H2O + Gly-Gln → L-glutamine + L-glycine | vacuole | 3.4.13.18 | - | -
cytosol nonspecific dipeptidase | H2O + Gly-Glu → L-glutamate + L-glycine | vacuole | 3.4.13.18 | - | -

Subsystem: Dipeptidases